Carbon fixation pathways in prokaryotes - Porphyrobacter sp. ULC335
KEGG pathway poru00720
Organism: Porphyrobacter sp. ULC335 (Prokaryotes > Bacteria > Alphaproteobacteria > Porphyrobacter)
The steps and any description are KEGG's general ones. This genome's genes are matched to them by orthology.
Only part of this genome's gene assignments is listed here.
Class: Metabolism > Energy metabolism

[Reactions]
Acetyl-CoA => Malonyl-CoA. ATP + Acetyl-CoA + HCO3- <=> ADP + Orthophosphate + Malonyl-CoA (R00742, EC 6.4.1.2). Catalysed by acetyl-CoA carboxylase, biotin carboxylase subunit: accC (KVF90_09450).
(R)-Methylmalonyl-CoA <=> Succinyl-CoA (R00833, EC 5.4.99.2). Catalysed by methylmalonyl-CoA mutase: scpA (KVF90_10440).
Fumarate <=> (S)-Malate. (S)-Malate <=> Fumarate + H2O (R01082, EC 4.2.1.2). Catalysed by fumarate hydratase, class II: fumC (KVF90_02870).
Pyruvate => Phosphoenolpyruvate. ATP + Pyruvate + Orthophosphate <=> AMP + Phosphoenolpyruvate + Diphosphate (R00206, EC 2.7.9.1). Catalysed by pyruvate, orthophosphate dikinase: ppdK (KVF90_11475).
Succinate => Succinyl-CoA. ATP + Succinate + CoA <=> ADP + Orthophosphate + Succinyl-CoA (R00405, EC 6.2.1.5). Catalysed by succinyl-CoA synthetase alpha subunit: sucD (KVF90_13405); succinyl-CoA synthetase beta subunit: sucC (KVF90_02400).
2-Oxoglutarate => Isocitrate. Isocitrate + NADP+ <=> 2-Oxoglutarate + CO2 + NADPH + H+ (R00267, EC 1.1.1.42). Catalysed by isocitrate dehydrogenase: KVF90_13210.
Acetate => Acetyl-CoA. ATP + Acetate + CoA <=> AMP + Diphosphate + Acetyl-CoA (R00235, EC 6.2.1.1). Catalysed by acetyl-CoA synthetase: acs (KVF90_07670).
